Benzoate degradation in Eubacterium ramulus ATCC 29099
Subsystem of Eubacterium_ramulus_ATCC_29099_SEED_model (Waschina/gapseqEval), a genome-scale metabolic model of Eubacterium ramulus ATCC 29099. It holds 3 reactions and 3 genes.
The model file names no subsystems; reactions are grouped by the subsystem or pathway that their identifiers have in BiGG, VMH, KEGG or MetaCyc, so a group may be only a fragment of its pathway.

reaction | equation | compartment | EC | gene rule | PMID
(S)-3-Hydroxybutanoyl-CoA:NADP+ oxidoreductase | NADP + (S)-3-Hydroxybutyryl-CoA <=> NADPH + H+ + Acetoacetyl-CoA | cytosol_0 | 1.1.1.157 | (fig|1256908.6.peg.3473 or fig|1256908.6.peg.475) or (fig|1256908.6.peg.475 or fig|1256908.6.peg.3473) | -
rxn11610 | H2O + 4-Carboxy-2-hydroxymuconate semialdehyde <=> Formate + H+ + 4-Methylene-2-oxoglutarate | cytosol_0 | 3.7.1.- | fig|1256908.6.peg.780 | -
rxn03873 | 2 H2O + 6-Ketoxycyclohex-1-ene-1-carboxyl-CoA <=> H+ + 3-Hydroxypimelyl-CoA | cytosol_0 | 3.7.1.-, 3.7.1.21 | fig|1256908.6.peg.780 | -

Genes: fig|1256908.6.peg.3473, fig|1256908.6.peg.475, fig|1256908.6.peg.780